One subsystem of IAI1 (PaulineGHG/aucomana), a genome-scale metabolic model of an organism or community that the file does not name: 5 reactions and 6 genes.

1. UDP-3-O-acyl N-acetylglucosamine deacetylase
   UDP-2-acetamido-2,3-dideoxy-3-{[(3R)-3-hydroxyhexadecanoyl]amino}-α-D-glucopyranose + H2O => UDP-3-N-[(3R)-3-hydroxyhexanoyl]-α-3-amino-3-deoxy-D-glucosamine + acetate  (cytosol)
   Genes: ECIAI1_0096

2. UDP-3-O-(3-hydroxymyristoyl)-glucosamine N-acyltransferase
   a (3R)-3-hydroxydodecanoyl-[acp] + UDP-3-N-[(3R)-3-hydroxyhexanoyl]-α-3-amino-3-deoxy-D-glucosamine => UDP-2-N-[(3R)-3-hydroxydodecanoyl]-3-N-[(3R)-3-hydroxyhexanoyl]-α-3-amino-3-deoxy-D-glucosamine + a soluble [acyl-carrier protein] + H+  (cytosol)
   Genes: ECIAI1_0179 and ECIAI1_1936

3. UDP-2,3-diacylglucosamine pyrophosphatase
   UDP-2-N-[(3R)-3-hydroxydodecanoyl]-3-N-[(3R)-3-hydroxyhexanoyl]-α-3-amino-3-deoxy-D-glucosamine + H2O => 2 H+ + lipid X (Brucella) + UMP  (cytosol)
   Genes: ECIAI1_0526

4. tetraacyldisaccharide-1-P synthase
   lipid X (Brucella) + UDP-2-N-[(3R)-3-hydroxydodecanoyl]-3-N-[(3R)-3-hydroxyhexanoyl]-α-3-amino-3-deoxy-D-glucosamine => UDP + H+ + dephospho-lipid IVA (Brucella)  (cytosol)
   Genes: ECIAI1_0182

5. lipid A 4'kinase
   dephospho-lipid IVA (Brucella) + ATP => lipid IVA (Brucella) + ADP + H+  (cytosol)
   Genes: ECIAI1_0956

Subsystem: lipid IVA biosynthesis (2,3-diamino-2,3-dideoxy-D-glucopyranose-containing)